Cardiolipin Biosynthesis CL(18:1(9Z)/16:0/20:5(5Z,8Z,11Z,14Z,17Z)/18:2(9Z,12Z)) (SMP0214179)

Organism: Homo sapiens
Category: Metabolite Pathway / Metabolic

Summary:
Cardiolipin (CL) is an important component of the inner mitochondrial membrane where it constitutes about 20% of the total lipid composition. It is essential for the optimal function of numerous enzymes that are involved in mitochondrial energy metabolism (Wikipedia). Cardiolipin biosynthesis occurs mainly in the mitochondria, but there also exists an alternative synthesis route for CDP-diacylglycerol that takes place in the endoplasmic reticulum. This second route may supplement this pathway. All membrane-localized enzymes are coloured dark green in the image. First, dihydroxyacetone phosphate (or glycerone phosphate) from glycolysis is used by the cytosolic enzyme glycerol-3-phosphate dehydrogenase [NAD(+)] to synthesize sn-glycerol 3-phosphate. Second, the mitochondrial outer membrane enzyme glycerol-3-phosphate acyltransferase esterifies an acyl-group to the sn-1 position of sn-glycerol 3-phosphate to form 1-acyl-sn-glycerol 3-phosphate (lysophosphatidic acid or LPA). Third, the enzyme 1-acyl-sn-glycerol-3-phosphate acyltransferase converts LPA into phosphatidic acid (PA or 1,2-diacyl-sn-glycerol 3-phosphate) by esterifying an acyl-group to the sn-2 position of the glycerol backbone. PA is then transferred to the inner mitochondrial membrane to continue cardiolipin synthesis. Fourth, magnesium-dependent phosphatidate cytidylyltransferase catalyzes the conversion of PA into CDP-diacylglycerol. Fifth, CDP-diacylglycerol--glycerol-3-phosphate 3-phosphatidyltransferase synthesizes phosphatidylglycerophosphate (PGP). Sixth, phosphatidylglycerophosphatase and protein-tyrosine phosphatase dephosphorylates PGP to form phosphatidylglycerol (PG). Last, cardiolipin synthase catalyzes the synthesis of cardiolipin by transferring a phosphatidyl group from a second CDP-diacylglycerol to PG. It requires a divalent metal cation cofactor.

Proteins:
Glycerol-3-phosphate dehydrogenase [NAD(+)], cytoplasmic (GPD1, P21695); 1-Acyl-sn-glycerol-3-phosphate acyltransferase epsilon (AGPAT5, Q9NUQ2); Phosphatidate cytidylyltransferase 2 (CDS2, O95674); CDP-diacylglycerol--glycerol-3-phosphate 3-phosphatidyltransferase, mitochondrial (PGS1, Q32NB8); Phosphatidylglycerophosphatase and protein-tyrosine phosphatase 1 (PTPMT1, Q8WUK0); Cardiolipin synthase (CRLS1, Q9UJA2); Glycerol-3-phosphate acyltransferase

Genes in the diagram:
GPAM

Metabolites:
CDP-DG(18:1(9Z)/16:0); Coenzyme A; Cytidine monophosphate; Cytidine triphosphate; Dihydroxyacetone phosphate; Glycerol 3-phosphate; Hydrogen Ion; LysoPA(18:1(9Z)/0:0); NAD; NADH; Oleoyl-CoA; PA(18:1(9Z)/16:0); PG(16:0/16:0); PGP(18:1(9Z)/16:0); Phosphate; Pyrophosphate; Water

Reactions among these elements:
1. Cytidine triphosphate + PA(18:1(9Z)/16:0) => Pyrophosphate + CDP-DG(18:1(9Z)/16:0); enzyme: Phosphatidate cytidylyltransferase 2 (CDS2)
2. Dihydroxyacetone phosphate + NADH => Glycerol 3-phosphate + NAD; enzyme: Glycerol-3-phosphate dehydrogenase [NAD(+)], cytoplasmic (GPD1)
3. CDP-DG(18:1(9Z)/16:0) + Glycerol 3-phosphate => PGP(18:1(9Z)/16:0) + Cytidine monophosphate; enzyme: CDP-diacylglycerol--glycerol-3-phosphate 3-phosphatidyltransferase, mitochondrial (PGS1)
4. Oleoyl-CoA + Glycerol 3-phosphate => Coenzyme A + LysoPA(18:1(9Z)/0:0); enzyme: Glycerol-3-phosphate acyltransferase (GPAM), glycerol-3-phosphate acyltransferase

References:
PMID 16678169, PMID 21173190, PMID 22409430, PMID 16460752, PMID 24549054, PMID 7772607, PMID 14702039, PMID 17974005